# Exopolysaccharide biosynthesis - Bordetella bronchiseptica MO149
KEGG pathway bbm00543
Organism: Bordetella bronchiseptica MO149 (Prokaryotes > Bacteria > Betaproteobacteria > Bordetella)
Genes are placed on KEGG's reference pathway by orthology. The organism may not use every step.
Class: Metabolism > Glycan biosynthesis and metabolism

[Genes]
- hmsR (BN115_1669): putative glycosyl transferase component of hemin storage system [K11936; EC 2.4.1.-]
- srpH (BN115_1704): serine acetyltransferase [K00640; EC 2.3.1.30]
